Histidine metabolism in an organism or community that the file does not name
Subsystem of MegaModel for ASV00001;seqs=10697401;samples=1978 from 2 members (ModelSEED/MicrobiomeNotebooks), a genome-scale metabolic model of an organism or community that the file does not name. It holds 14 reactions and 24 genes.
The model file names no subsystems; reactions are grouped by the subsystem or pathway that their identifiers have in BiGG, VMH, KEGG or MetaCyc, so a group may be only a fragment of its pathway.

- L-Histidinol phosphate + Water -> L-Histidinol + hydrogenphosphate in the cytosol. histidinol-phosphatase (EC 3.1.3.15), encoded by ADH70_RS02270.
- L-Histidinol + Nicotinamide adenine dinucleotide <-> L-Histidinal + proton + Nicotinamide adenine dinucleotide - reduced in the cytosol. L-histidinol:NAD+ oxidoreductase, encoded by ADH70_RS14740.
- Water + L-Histidinal + Nicotinamide adenine dinucleotide -> 2 proton + L-histidine + Nicotinamide adenine dinucleotide - reduced in the cytosol. L-histidinal:NAD+ oxidoreductase, encoded by ADH70_RS14740.
- L-histidine -> Urocanate + Ammonium in the cytosol. Histidase (EC 4.3.1.3), encoded by ADH70_RS08870 or ADH70_RS06355 or ADH70_RS00295 or ADH70_RS22160 or ADH70_RS08835 or ADH70_RS13205 or ADH70_RS09005.
- Water + Urocanate -> 4-Imidazolone-5-propanoate in the cytosol. Urocanase (EC 4.2.1.49), encoded by ADH70_RS00280 or ADH70_RS08785 or ADH70_RS08980.
- 4-Imidazolone-5-propanoate + Water -> N-Formimidoyl-L-glutamate + proton in the cytosol. Imidazolonepropionase (EC 3.5.2.7), encoded by ADH70_RS08780.
- imidazole-4-acetaldehyde + Water + Nicotinamide adenine dinucleotide -> imidazol-4-ylacetate + 2 proton + Nicotinamide adenine dinucleotide - reduced in the cytosol. Imidazole Acetaldeyde Dehydrogenase (EC 1.2.1.3), encoded by ADH70_RS08425.
- ATP + alpha-D-Ribose 5-phosphate <-> AMP + proton + 5-Phospho-alpha-D-ribose 1-diphosphate in the cytosol. Phosphoribosylpyrophosphate Synthetase (EC 2.7.6.1), encoded by ADH70_RS15550 or ADH70_RS03750.
- ATP + 5-Phospho-alpha-D-ribose 1-diphosphate -> 1-(5-Phosphoribosyl)-ATP + Diphosphate in the cytosol. ATP phosphoribosyltransferase (EC 2.4.2.17), encoded by ADH70_RS19720 or (unknown gene and ADH70_RS19715).
- Water + 1-(5-Phosphoribosyl)-ATP -> proton + Diphosphate + 1-(5-Phosphoribosyl)-AMP in the cytosol. phosphoribosyl-ATP pyrophosphatase (EC 3.6.1.31), encoded by (ADH70_RS19755 or ADH70_RS19750) and (ADH70_RS19750 or ADH70_RS19755).
- 1-(5-Phosphoribosyl)-AMP + Water -> 1-(5-Phosphoribosyl)-5-[(5-phosphoribosylamino)methylideneamino]imidazole-4-carboxamide in the cytosol. phosphoribosyl-AMP cyclohydrolase (EC 3.5.4.19), encoded by (ADH70_RS19750 or ADH70_RS19755) and (ADH70_RS19755 or ADH70_RS19750).
- 1-(5-Phosphoribosyl)-5-[(5-phosphoribosylamino)methylideneamino]imidazole-4-carboxamide <-> 5-[(5-phospho-1-deoxyribulos-1-ylamino)methylideneamino]-1-(5-phosphoribosyl)imidazole-4-carboxamide in the cytosol. 1-(5-phosphoribosyl)-5-[(5-phosphoribosylamino)methylideneamino)imidazole-4-carboxamide isomerase (EC 5.3.1.16), encoded by ADH70_RS19740.
- 5-[(5-phospho-1-deoxyribulos-1-ylamino)methylideneamino]-1-(5-phosphoribosyl)imidazole-4-carboxamide + L-glutamine -> D-erythro-1-(Imidazol-4-yl)glycerol 3-phosphate + 5-Amino-1-(5-Phospho-D-ribosyl)imidazole-4-carboxamide + L-glutamate + proton in the cytosol. Imidazole-glycerol-3-phosphate synthase (EC 2.4.2.-), encoded by ADH70_RS19735 and ADH70_RS19745.
- D-erythro-1-(Imidazol-4-yl)glycerol 3-phosphate -> Water + 3-(Imidazol-4-yl)-2-oxopropyl phosphate in the cytosol. imidazoleglycerol-phosphate dehydratase (EC 4.2.1.19), encoded by ADH70_RS19730.

Genes: ADH70_RS19720, ADH70_RS19715, ADH70_RS08870, ADH70_RS06355, ADH70_RS00295, ADH70_RS22160, ADH70_RS08835, ADH70_RS13205, ADH70_RS09005, ADH70_RS14740, ADH70_RS02270, ADH70_RS19735, ADH70_RS19745, ADH70_RS19730, ADH70_RS08425, ADH70_RS08780, ADH70_RS19750, ADH70_RS19755, ADH70_RS19740, ADH70_RS15550, ADH70_RS03750, ADH70_RS00280, ADH70_RS08785, ADH70_RS08980